Skeletal Muscle ['T1(81358)'] (ACabbia/tissueModels-distance): CoA Catabolism
Organism: an organism or community that the file does not name
3 reactions and 8 genes.
The model file names no subsystems; reactions are grouped by the subsystem or pathway that their identifiers have in BiGG, VMH, KEGG or MetaCyc, so a group may be only a fragment of its pathway.

- coenzyme A(4-) + water -> 3'-dephospho-CoA(2-) + hydrogenphosphate in the lysosome. lysosomal acid phosphorylase (CoA), encoded by HGNC:123 or HGNC:124 or HGNC:125 or HGNC:29609.
- N-[(R)-pantothenoyl]-L-cysteinate + ATP(4-) <-> N-[(R)-4-phosphonatopantothenoyl]-L-cysteinate(3-) + ADP(3-) + proton in the cytoplasm. ATP:pantothenate 4-phosphotransferase Pantothenate and CoA biosynthesis EC:2.7.1.33, encoded by HGNC:15894 or HGNC:19365 or HGNC:19366 or HGNC:8598.
- N-[(R)-pantothenoyl]-L-cysteinate + ATP(4-) <-> N-[(R)-4-phosphonatopantothenoyl]-L-cysteinate(3-) + ADP(3-) + proton in the mitochondrion. ATP:pantothenate 4-phosphotransferase Pantothenate and CoA biosynthesis EC:2.7.1.33, encoded by HGNC:15894 or HGNC:19365 or HGNC:19366 or HGNC:8598.